Lactobacillus kefiranofaciens subsp. kefirgranum DSM 10550 = JCM 8572 (Tjmoutinho/Lactobacillus): Cysteine and methionine metabolism
Organism: Lactobacillus kefiranofaciens subsp. kefirgranum DSM 10550 = JCM 8572
8 reactions and 14 genes.
The model file names no subsystems; reactions are grouped by the subsystem or pathway that their identifiers have in BiGG, VMH, KEGG or MetaCyc, so a group may be only a fragment of its pathway.

- H2O + 5-Methylthioadenosine ⇌ Adenine + 5-Methylthio-D-ribose in the cytosol. Methylthioadenosine methylthioribohydrolase (EC 3.2.2.16, 3.2.2.9), encoded by 1423828_._3_._peg_._916 and 1423828_._3_._peg_._916.
- H2O + S-Adenosyl-homocysteine ⇌ Adenine + S-Ribosylhomocysteine in the cytosol. S-Adenosyl-L-homocysteine homocysteinylribohydrolase (EC 3.2.2.9), encoded by 1423828_._3_._peg_._916 and 1423828_._3_._peg_._916.
- H2S + O-Acetyl-L-serine → Acetate + L-Cysteine in the cytosol. O3-acetyl-L-serine:hydrogen-sulfide 2-amino-2-carboxyethyltransferase (EC 2.5.1.47, 2.5.1.65), encoded by 1423828_._3_._peg_._590.
- Homocysteine + 5-Methyltetrahydropteroyltri-L-glutamate ⇌ L-Methionine + Tetrahydropteroyltri-L-glutamate in the cytosol. 5-Methyltetrahydropteroyltri-L-glutamate:L-homocysteine S-methyltransferase (EC 2.1.1.14), encoded by 1423828_._3_._peg_._2516 or 1423828_._3_._peg_._2517.
- H2O + ATP + L-Methionine → Phosphate + PPi + S-Adenosyl-L-methionine + H+ in the cytosol. ATP:L-methionine S-adenosyltransferase (EC 2.5.1.6), encoded by 1423828_._3_._peg_._2175.
- S-Adenosyl-L-methionine + Homocysteine → S-Adenosyl-homocysteine + L-Methionine + H+ in the cytosol. S-Adenosyl-L-methionine:L-homocysteine S-methyltransferase (EC 2.1.1.10), encoded by 1423828_._3_._peg_._10 or 1423828_._3_._peg_._11 or 1423828_._3_._peg_._12.
- NAD + 3-Mercaptolactate ⇌ NADH + H+ + Mercaptopyruvate in the cytosol. 3-Mercaptolactate:NAD+ oxidoreductase (EC 1.1.1.27), encoded by 1423828_._3_._peg_._142 or 1423828_._3_._peg_._143 or 1423828_._3_._peg_._1742 or 1423828_._3_._peg_._1743 or 1423828_._3_._peg_._311.
- Succinyl-CoA + L-Homoserine → CoA + O-Succinyl-L-homoserine in the cytosol. Succinyl-CoA:L-homoserine O-succinyltransferase (EC 2.3.1.46), encoded by 1423828_._3_._peg_._592.